Lactobacillus casei 32G (Tjmoutinho/Lactobacillus): Ubiquinone and other terpenoid-quinone biosynthesis
Organism: Lacticaseibacillus casei 32G
7 reactions and 7 genes.
The model file names no subsystems; reactions are grouped by the subsystem or pathway that their identifiers have in BiGG, VMH, KEGG or MetaCyc, so a group may be only a fragment of its pathway.

1. L-Tyrosine:2-oxoglutarate aminotransferase (rxn00527_c), EC 2.6.1.1, 2.6.1.5, 2.6.1.57
   2-Oxoglutarate + L-Tyrosine <=> L-Glutamate + p-hydroxyphenylpyruvate  (cytosol)
   Genes: (1051652_._3_._peg_._1704 or 1051652_._3_._peg_._411) or (1051652_._3_._peg_._2370 or 1051652_._3_._peg_._943) or (1051652_._3_._peg_._1634 or 1051652_._3_._peg_._1635 or 1051652_._3_._peg_._1647)

2. all-trans-octaprenyl-diphosphate:4-hydroxybenzoate 3-octaprenyltransferase (rxn03893_c), EC 2.5.1.-, 2.5.1.39
   4-Hydroxybenzoate + Farnesylfarnesylgeraniol => PPi + H+ + 3-Octaprenyl-4-hydroxybenzoate  (cytosol)

3. 3-octaprenyl-4-hydroxybenzoate carboxy-lyase (rxn03393_c), EC 4.1.1.-
   H+ + 3-Octaprenyl-4-hydroxybenzoate => CO2 + 2-Octaprenylphenol  (cytosol)

4. S-adenosyl-L-methionine:3-(all-trans-octaprenyl)benzene-1,2-diol 2-O-methyltransferase (rxn03395_c), EC 2.1.1.222
   S-Adenosyl-L-methionine + 2-Octaprenyl-6-hydroxyphenol => S-Adenosyl-homocysteine + H+ + 2-Octaprenyl-6-methoxyphenol  (cytosol)

5. rxn03397_c, EC 2.1.1.201
   S-Adenosyl-L-methionine + 2-Octaprenyl-6-methoxy-1,4-benzoquinone => S-Adenosyl-homocysteine + H+ + 2-Octaprenyl-3-methyl-6-methoxy-1,4-benzoquinone  (cytosol)

6. 2-Octaprenyl-3-methyl-6-methoxy-1,4-benzoquinone ,NADPH2:oxygen oxidoreductase (rxn04139_c), EC 1.14.13.-
   NADPH + O2 + H+ + 2-Octaprenyl-3-methyl-6-methoxy-1,4-benzoquinone => H2O + NADP + 2-Octaprenyl-3-methyl-5-hydroxy-6-methoxy-1,4-benzoquinone  (cytosol)

7. 3-demethylubiquinone-9 3-o-methyltransferase (rxn11946_c), EC 2.1.1.64
   S-Adenosyl-L-methionine + 2-Octaprenyl-3-methyl-5-hydroxy-6-methoxy-1,4-benzoquinone => S-Adenosyl-homocysteine + H+ + Ubiquinone-8  (cytosol)

Genes: 1051652_._3_._peg_._1704, 1051652_._3_._peg_._411, 1051652_._3_._peg_._2370, 1051652_._3_._peg_._943, 1051652_._3_._peg_._1634, 1051652_._3_._peg_._1635, 1051652_._3_._peg_._1647